Methylglyoxal Metabolism in Escherichia coli str. K-12 substr. MG1655
Subsystem of m9-EX_glc__D_e:10.0Context_Model (extrevaro/e-merlin), a genome-scale metabolic model of Escherichia coli str. K-12 substr. MG1655. It holds 5 reactions and 3 genes.
The model file names no subsystems; reactions are grouped by the subsystem or pathway that their identifiers have in BiGG, VMH, KEGG or MetaCyc, so a group may be only a fragment of its pathway.

1. Aminoacetone:oxygen oxidoreductase(deaminating)(flavin-containing), EC 1.4.3.21, 1.4.3.4, 1.4.3.6
   Aminoacetone + H2O + O2 -> Hydrogen peroxide + Methylglyoxal + Ammonium  (cytosol)

2. Glyoxalase III, EC 4.2.1.130
   H2O + Methylglyoxal -> H+ + D-Lactate  (cytosol)

3. D-Lactaldehyde:NAD+ 1-oxidoreductase, EC 1.1.1.78, 1.1.1.79
   H+ + Methylglyoxal + NADH -> NAD+ + D-Lactaldehyde  (cytosol)
   Genes: gldA

4. Lactoylglutathione lyase, EC 4.4.1.5
   Reduced glutathione + Methylglyoxal -> (R)-S-Lactoylglutathione  (cytosol)
   Genes: gloA

5. Methylglyoxal synthase, EC 4.2.3.3
   Dihydroxyacetone phosphate -> Methylglyoxal + Phosphate  (cytosol)
   Genes: mgsA